Nicotinate and nicotinamide metabolism in Gardnerella vaginalis
Subsystem of 2702.498 (emmamglass/bacterialvaginosis_interactions), a genome-scale metabolic model of Gardnerella vaginalis. It holds 10 reactions and 10 genes.
The model file names no subsystems; reactions are grouped by the subsystem or pathway that their identifiers have in BiGG, VMH, KEGG or MetaCyc, so a group may be only a fragment of its pathway.
The model names genes by KEGG entries, such as gva:HMPREF0424_1022. These are probably homologs, not this organism's own genes.

reaction | equation | compartment | EC | gene rule | PMID
rxn01669_c: Nicotinamide-D-ribonucleotide amidohydrolase | Nicotinamide ribonucleotide + H2O ⇌ Nicotinate ribonucleotide + NH3 | cytosol | 3.5.1.42 | gva:HMPREF0424_1022 | -
rxn31946_c: Nicotinate Phosphoribosyltransferase | PPi + Nicotinate ribonucleotide ⇌ Niacin + PRPP | cytosol | 2.4.2.11 | gva:HMPREF0424_0330 or aaxa:NCTC10138_01451 | -
rxn38280_c: Nicotinamidase | Nicotinamide + H2O ⇌ NH3 + Niacin | cytosol | 3.5.1.19, 3.5.1.4 | tep:TepRe1_1603 | -
rxn35310_c: Atp:Nicotinamide-Nucleotide Adenylyltransferase, Nucleus | ATP + Nicotinate ribonucleotide → Deamido-NAD + PPi | cytosol | 2.7.7.1, 2.7.7.18 | gva:HMPREF0424_1016 | -
rxn33083_c: Nad(+) Synthase (Glutamine-Hydrolysing) | H2O + ATP + L-Glutamine + Deamido-NAD → NAD + PPi + AMP + L-Glutamate + 2 H+ | cytosol | 6.3.5.1 | gva:HMPREF0424_0887 | -
rxn02400_c: Nicotinate D-ribonucleotide phosphohydrolase | H2O + Nicotinate ribonucleotide → Nicotinate D-ribonucleoside + Phosphate | cytosol | 3.1.3.5 | bana:BARAN1_0251 | -
rxn35311_c: Atp:Nicotinamide-Nucleotide Adenylyltransferase, Nucleus | ATP + Nicotinamide ribonucleotide ⇌ NAD + PPi | cytosol | 2.7.7.1, 2.7.7.18 | gva:HMPREF0424_1016 | -
rxn30860_c: Nicotinamide ribonucleotide phosphohydrolase | H2O + Nicotinamide ribonucleotide ⇌ N-Ribosylnicotinamide + Phosphate | cytosol | 3.1.3.5 | bana:BARAN1_0251 | -
rxn15165_c: N-ribosylnicotinamide ribohydrolase | H2O + N-Ribosylnicotinamide → beta-D-Ribofuranose + H+ + Nicotinamide | cytosol | 3.2.2.-, 3.2.2.1 | gvg:HMPREF0421_21146 or gva:HMPREF0424_0577 | -
rxn38696_c: Rxnbwi-19.X | ATP + NAD ⇌ NADP + ADP + H+ | cytosol | 2.7.1.23 | gva:HMPREF0424_0680 | -

Genes: gva:HMPREF0424_1022, gva:HMPREF0424_0330, aaxa:NCTC10138_01451, tep:TepRe1_1603, gva:HMPREF0424_1016, bana:BARAN1_0251, gva:HMPREF0424_0680, gvg:HMPREF0421_21146, gva:HMPREF0424_0577, gva:HMPREF0424_0887